AGORA2 Campylobacter coli 1098: Beta-alanine metabolism
Organism: Campylobacter coli 1098
7 reactions and 9 genes.

reaction | equation | compartment | EC | gene rule | PMID
2,2-iminodipropanoate:NAD+ oxidoreductase (L-alanine-forming) | Alanopine + Water + Nicotinamide adenine dinucleotide ⇌ L-alanine + proton + Nicotinamide adenine dinucleotide - reduced + Pyruvate | cytosol | - | WP_002807375.1 | -
2,3-diaminopropanoate ammonia-lyase | 2,3-diaminopropionate + Water ⇌ 2 Ammonium + Pyruvate | cytosol | - | WP_002780366.1 | -
Aminobutyraldehyde Dehydrogenase | 4-Aminobutanal + Water + Nicotinamide adenine dinucleotide → 4-Aminobutanoate + 2 proton + Nicotinamide adenine dinucleotide - reduced | cytosol | 1.2.1.-, 1.2.1.19, 1.2.1.3 | aldA or (FOC43_RS02545 or CCO23_RS01445) or CCO23_RS06510 | -
4-Aminobutyraldehyde:nad[c]+ oxidoreductase | 4-Aminobutanal + Water + Nicotinamide adenine dinucleotide phosphate ⇌ 4-Aminobutanoate + 2 proton + Nicotinamide adenine dinucleotide phosphate - reduced | cytosol | 1.2.1.3 | aldA | -
Aspartate 1-Decarboxylase | L-aspartate + proton → beta-alanine + Carbon dioxide | cytosol | 4.1.1.11, 4.1.1.15 | 887291.3.1085.peg | -
beta-Alanyl-CoA cmmonia-lyase | beta-Alanyl-CoA ⇌ proton + Ammonium + acryloyl-CoA(4-) | cytosol | - | WP_002806358.1 or CCO23_RS07405 | -
Beta-Aminopropion Aldehyde:NAD+ Oxidoreductase | beta-Aminopropion aldehyde + Water + Nicotinamide adenine dinucleotide → beta-alanine + 2 proton + Nicotinamide adenine dinucleotide - reduced | cytosol | - | aldA or CCO23_RS06510 | -